Lactobacillus reuteri MM2-3 (opencobra/cobratoolbox): Vitamin B2 metabolism
Organism: Limosilactobacillus reuteri MM2-3
13 reactions and 12 genes.

1. 3,4-Dihydroxy-2-butanone-4-phosphate synthase (DB4PS), EC 4.1.99.12
   D-ribulose 5-phosphate(2-) -> 3,4-dihydroxy-2-butanone 4-phosphate + Formate + H+  (cytosol)
   Genes: 585517.3.peg.793

2. riboflavin synthase (RBFSa), EC 2.5.1.78, 2.5.1.9
   4-(1-D-Ribitylamino)-5-aminouracil + 3,4-dihydroxy-2-butanone 4-phosphate -> 6,7-Dimethyl-8-(1-D-ribityl)lumazine + 2 H2O + phosphate  (cytosol)
   Genes: 585517.3.peg.794

3. riboflavin synthase (RBFSb), EC 2.5.1.9
   2 6,7-Dimethyl-8-(1-D-ribityl)lumazine -> 4-(1-D-Ribitylamino)-5-aminouracil + Riboflavin  (cytosol)
   Genes: 585517.3.peg.792

4. Riboflavin Kinase (RBFK), EC 2.7.1.26
   ATP + Riboflavin -> ADP + FMN + H+  (cytosol)
   Genes: 585517.3.peg.1340

5. FMN Adenylyltransferase (FMNAT), EC 2.7.7.2
   ATP + FMN + H+ -> FAD + Diphosphate  (cytosol)
   Genes: 585517.3.peg.1340

6. FMN reductase (FMNRx2), EC 1.5.1.-, 1.5.1.38, 1.5.1.39
   FMN + H+ + NADPH -> Reduced FMN + NADP+  (cytosol)
   Genes: 585517.3.peg.23

7. Ferroxidase (FERO), EC 1.16.3.1
   4 Fe2+ + 4 H+ + O2 -> 4 Fe3+ + 2 H2O  (cytosol)
   Genes: 585517.3.peg.108 or 585517.3.peg.624

8. GTP cyclohydrolase II (GTPCII)
   GTP + 3 H2O -> 2,5-Diamino-6-hydroxy-4-(5-phosphoribosylamino)-pyrimidine + Formate + 2 H+ + Diphosphate  (cytosol)
   Genes: 585517.3.peg.793

9. diaminohydroxyphosphoribosylaminopyrimidine deaminase (DHPPDA)
   2,5-Diamino-6-hydroxy-4-(5-phosphoribosylamino)-pyrimidine + H2O + H+ -> 5-Amino-6-(5-phosphoribosylamino)uracil + Ammonium  (cytosol)
   Genes: 585517.3.peg.791

10. 5-amino-6-(5-phosphoribosylamino)uracil reductase (APRAUR), EC 1.1.1.193
   5-Amino-6-(5-phosphoribosylamino)uracil + H+ + NADPH -> 5-Amino-6-(5-phosphoribitylamino)uracil + NADP+  (cytosol)
   Genes: 585517.3.peg.791

11. pyrimidine phosphatase (PMDPHT), EC 3.1.3.-, 3.1.3.104
   5-Amino-6-(5-phosphoribitylamino)uracil + H2O -> 4-(1-D-Ribitylamino)-5-aminouracil + phosphate  (cytosol)

12. GTP diphosphokinase (GTPDPK), EC 2.7.6.5
   ATP + GTP -> AMP + Guanosine 3-diphosphate 5-triphosphate + H+  (cytosol)
   Genes: 585517.3.peg.1362 or 585517.3.peg.1869 or 585517.3.peg.464

13. 5-Nucleotidase (dTMP) (NTD5_a), EC 3.1.3.35, 3.1.3.5, 3.1.3.89
   H2O + NMN -> phosphate + N-Ribosylnicotinamide  (cytosol)
   Genes: 585517.3.peg.1457

Genes: 585517.3.peg.791, 585517.3.peg.793, 585517.3.peg.108, 585517.3.peg.624, 585517.3.peg.1340, 585517.3.peg.23, 585517.3.peg.1362, 585517.3.peg.1869, 585517.3.peg.464, 585517.3.peg.1457, 585517.3.peg.794, 585517.3.peg.792